One subsystem of AGORA2 Escherichia coli KTE158, a genome-scale metabolic model of Escherichia coli KTE158, version 2.01: 4 reactions and 11 genes.

reaction | equation | compartment | EC | gene rule | PMID
Retinol Dehydrogenase (All-Trans) | NAD+ + All-trans-Retinol <=> H+ + NADH + All-trans-Retinal | cytosol | 1.1.1.1, 1.1.1.105 | A31C_RS13050 or WP_001362455.1 or A31C_RS12150 or A31C_RS20680 or WP_000645191.1 or A31C_RS18120 or A31C_RS01300 | -
Retinol Isomerase (11-Cis) | All-trans-Retinol <=> 11-cis-retinol | cytosol | 5.2.1.7 | WP_001216325.1 | -
Long-Chain-Alcohol O-Fatty-Acyltransferase | Palmitoyl-CoA (n-C16:0CoA) + 11-cis-retinol <=> 11-Cis-Retinyl-Palmitate + CoA | cytosol | 2.3.1.75, 2.3.1.76, 2.3.1.135 | A31C_RS07805 or WP_000582992.1 or WP_000086716.1 | -
Acyl-CoA:retinol O-acyltransferase | Acyl coenzyme A + All-trans-Retinol <=> Retinyl Ester + CoA + H+ | cytosol | - | A31C_RS07805 or WP_000086716.1 or WP_000582992.1 | -

Genes: A31C_RS07805, WP_000582992.1, WP_000086716.1, A31C_RS13050, WP_001362455.1, A31C_RS12150, A31C_RS20680, WP_000645191.1, A31C_RS18120, A31C_RS01300, WP_001216325.1

Subsystem: Vitamin A metabolism